One subsystem of Ochrobactrum_A_rhizosphaerae_MAG_02__testmultiplegenomes.RAST.fbamodel (TheMEMOLab/SalmonMicrobialGenomeAtlas_SMGA), a genome-scale metabolic model of an organism or community that the file does not name: 6 reactions and 7 genes.
The model file names no subsystems; reactions are grouped by the subsystem or pathway that their identifiers have in BiGG, VMH, KEGG or MetaCyc, so a group may be only a fragment of its pathway.

1. adenylyltransferase and sulfurtransferase MOCS3, EC 2.7.7.80
   PPi + Carboxyadenylated-MPT-synthases -> ATP + MPT Synthases  (cytosol_0)
   Genes: Ochrobactrum_A_rhizosphaerae_MAG_02__testmultiplegenomes.RAST.CDS.2488

2. thiocarboxylated molybdopterin synthase cyclic pyranopterin monophosphate sulfurtransferase, EC 2.8.1.12
   Molybdopterin + 2 MPT Synthases -> H2O + 8-amino-2,12,12-trihydroxy-4,4a,5a,6,9,10,11,11a,12,12a-decahydro-[1,3,2]dioxaphosphinino[4',5':5,6]pyrano[3,2-g]pteridine 2-oxide + 2 Thiocarboxylated-MPT-synthases  (cytosol_0)
   Genes: Ochrobactrum_A_rhizosphaerae_MAG_02__testmultiplegenomes.RAST.CDS.2272

3. rxn45996_c0, EC 4.6.1.17
   H2O + (8S)-3',8-cyclo-7,8-dihydroguanosine 5'-triphosphate <-> PPi + 8-amino-2,12,12-trihydroxy-4,4a,5a,6,9,10,11,11a,12,12a-decahydro-[1,3,2]dioxaphosphinino[4',5':5,6]pyrano[3,2-g]pteridine 2-oxide  (cytosol_0)
   Genes: Ochrobactrum_A_rhizosphaerae_MAG_02__testmultiplegenomes.RAST.CDS.519

4. rxn45425_c0, EC 4.1.99.22
   S-Adenosyl-L-methionine + GTP + A(H2) <-> L-Methionine + H+ + 5'-Deoxyadenosine + an oxidized electron carrier + (8S)-3',8-cyclo-7,8-dihydroguanosine 5'-triphosphate  (cytosol_0)
   Genes: Ochrobactrum_A_rhizosphaerae_MAG_02__testmultiplegenomes.RAST.CDS.1159

5. ATP:molybdopterin adenylyltransferase, EC 2.7.7.75
   ATP + Molybdopterin <-> PPi + 5'-O-{[({[(5aR,8R,9aR)-2-amino-4-oxo-6-sulfanyl-7-sulfido-3,5,5a,8,9a,10-hexahydro-4H-pyrano[3,2-g]pteridin-8-yl]methoxy}phosphinato)oxy]phosphinato}adenosine  (cytosol_0)
   Genes: Ochrobactrum_A_rhizosphaerae_MAG_02__testmultiplegenomes.RAST.CDS.2334

6. adenylyl molybdopterin molybdate molybdate transferase AMP forming, EC 2.10.1.1
   H+ + Molybdate + 5'-O-{[({[(5aR,8R,9aR)-2-amino-4-oxo-6-sulfanyl-7-sulfido-3,5,5a,8,9a,10-hexahydro-4H-pyrano[3,2-g]pteridin-8-yl]methoxy}phosphinato)oxy]phosphinato}adenosine -> H2O + AMP + Mo-molybdopterin  (cytosol_0)
   Genes: Ochrobactrum_A_rhizosphaerae_MAG_02__testmultiplegenomes.RAST.CDS.518 or Ochrobactrum_A_rhizosphaerae_MAG_02__testmultiplegenomes.RAST.CDS.2392

Subsystem: molybdenum cofactor biosynthesis